One subsystem of AGORA2 Paenibacillus sp HGH0039, a genome-scale metabolic model of Paenibacillus sp HGH0039, version 2.01: 111 reactions and 42 genes (part 1 of 2).
Reactions are grouped by the subsystem they have in other AGORA2 strains.

reaction | equation | compartment | EC | gene rule | PMID
2-methylpropionyl-ACPmalonyl-[acyl-carrier-protein] C-acyltransferase (decarboxylating) | 2-methylpropionyl-ACP,isobutyryl-ACP + H+ + Malonyl-[acyl-carrier protein] → 4-methyl-3-oxo-pentanoyl-ACP + acyl carrier protein + CO2 | cytoplasm | 2.3.1.41 | (HMPREF1207_RS17615 or HMPREF1207_RS02515 or HMPREF1207_RS03795 or HMPREF1207_RS00285) and (HMPREF1207_RS06915 or HMPREF1207_RS03815) | -
4-methyl-3-oxo-pentanoyl-ACPNADP+ oxidoreductase | 4-methyl-3-oxo-pentanoyl-ACP + H+ + NADPH ⇌ 4-methyl-3-hydroxy-pentanoyl-ACP + NADP+ | cytoplasm | 1.1.1.100 | HMPREF1207_RS24010 or HMPREF1207_RS26330 or HMPREF1207_RS12690 or HMPREF1207_RS16220 or HMPREF1207_RS28765 or HMPREF1207_RS01275 or HMPREF1207_RS12685 or HMPREF1207_RS03805 or HMPREF1207_RS01745 or HMPREF1207_RS27485 or HMPREF1207_RS03290 or HMPREF1207_RS15045 or HMPREF1207_RS15535 or HMPREF1207_RS00540 or HMPREF1207_RS25420 or HMPREF1207_RS23085 or HMPREF1207_RS12490 or HMPREF1207_RS17630 or HMPREF1207_RS22055 or HMPREF1207_RS07530 or HMPREF1207_RS08340 or HMPREF1207_RS12800 or HMPREF1207_RS16070 or HMPREF1207_RS26430 or HMPREF1207_RS12710 or HMPREF1207_RS08590 | -
3-methylbutanoyl-ACPmalonyl-[acyl-carrier-protein] C-acyltransferase (decarboxylating) | 3-methylbutanoyl-ACP,isovaleryl-ACP + H+ + Malonyl-[acyl-carrier protein] → 5-methyl-3-oxo-hexanoyl-ACP + acyl carrier protein + CO2 | cytoplasm | 2.3.1.41 | (HMPREF1207_RS03795 or HMPREF1207_RS02515 or HMPREF1207_RS00285 or HMPREF1207_RS17615) and (HMPREF1207_RS03815 or HMPREF1207_RS06915) | -
5-methyl-3-oxo-hexanoyl-ACPNADP+ oxidoreductase | 5-methyl-3-oxo-hexanoyl-ACP + H+ + NADPH ⇌ 5-methyl-3-hydroxy-hexanoyl-ACP + NADP+ | cytoplasm | 1.1.1.100 | HMPREF1207_RS01745 or HMPREF1207_RS03805 or HMPREF1207_RS16220 or HMPREF1207_RS28765 or HMPREF1207_RS01275 or HMPREF1207_RS12685 or HMPREF1207_RS12690 or HMPREF1207_RS26330 or HMPREF1207_RS24010 or HMPREF1207_RS23085 or HMPREF1207_RS12490 or HMPREF1207_RS25420 or HMPREF1207_RS15535 or HMPREF1207_RS00540 or HMPREF1207_RS03290 or HMPREF1207_RS27485 or HMPREF1207_RS15045 or HMPREF1207_RS16070 or HMPREF1207_RS12800 or HMPREF1207_RS22055 or HMPREF1207_RS07530 or HMPREF1207_RS08340 or HMPREF1207_RS17630 or HMPREF1207_RS08590 or HMPREF1207_RS12710 or HMPREF1207_RS26430 | -
5-methyl-3-hydroxy-hexanoyl-ACP hydro-lyase | 5-methyl-3-hydroxy-hexanoyl-ACP → 5-methyl-trans-hex-2-enoyl-ACP + H2O | cytoplasm | 4.2.1.59 | - | -
5-methyl-trans-hex-2-enoyl-ACPNAD+ oxidoreductase (A-specific) | 5-methyl-trans-hex-2-enoyl-ACP + H+ + NADH → 5-methyl-hexanoyl-ACP + NAD+ | cytoplasm | 1.3.1.9 | HMPREF1207_RS09475 | -
5-methyl-hexanoyl-ACPmalonyl-[acyl-carrier-protein] C-acyltransferase (decarboxylating) | 5-methyl-hexanoyl-ACP + H+ + Malonyl-[acyl-carrier protein] → 7-methyl-3-oxo-octanoyl-ACP + acyl carrier protein + CO2 | cytoplasm | 2.3.1.41 | (HMPREF1207_RS03815 or HMPREF1207_RS06915) and (HMPREF1207_RS00285 or HMPREF1207_RS02515 or HMPREF1207_RS03795 or HMPREF1207_RS17615) | -
7-methyl-3-oxo-octanoyl-ACPNADP+ oxidoreductase | 7-methyl-3-oxo-octanoyl-ACP + H+ + NADPH ⇌ 7-methyl-3-hydroxy-octanoyl-ACP + NADP+ | cytoplasm | 1.1.1.100 | HMPREF1207_RS07530 or HMPREF1207_RS22055 or HMPREF1207_RS08340 or HMPREF1207_RS17630 or HMPREF1207_RS12800 or HMPREF1207_RS16070 or HMPREF1207_RS26430 or HMPREF1207_RS08590 or HMPREF1207_RS12710 or HMPREF1207_RS26330 or HMPREF1207_RS24010 or HMPREF1207_RS12690 or HMPREF1207_RS03805 or HMPREF1207_RS16220 or HMPREF1207_RS12685 or HMPREF1207_RS28765 or HMPREF1207_RS01275 or HMPREF1207_RS01745 or HMPREF1207_RS00540 or HMPREF1207_RS15535 or HMPREF1207_RS03290 or HMPREF1207_RS27485 or HMPREF1207_RS15045 or HMPREF1207_RS25420 or HMPREF1207_RS23085 or HMPREF1207_RS12490 | -
7-methyl-3-hydroxy-octanoyl-ACP hydro-lyase | 7-methyl-3-hydroxy-octanoyl-ACP → 7-methyl-trans-oct-2-enoyl-ACP + H2O | cytoplasm | 4.2.1.59 | - | -
7-methyl-trans-oct-2-enoyl-ACPNAD+ oxidoreductase (A-specific) | 7-methyl-trans-oct-2-enoyl-ACP + H+ + NADH → 7-methyl-octanoyl-ACP + NAD+ | cytoplasm | 1.3.1.9 | HMPREF1207_RS09475 | -
7-methyl-octanoyl-ACPmalonyl-[acyl-carrier-protein] C-acyltransferase (decarboxylating) | 7-methyl-octanoyl-ACP + H+ + Malonyl-[acyl-carrier protein] → 9-methyl-3-oxo-decanoyl-ACP + acyl carrier protein + CO2 | cytoplasm | 2.3.1.41 | (HMPREF1207_RS03795 or HMPREF1207_RS02515 or HMPREF1207_RS00285 or HMPREF1207_RS17615) and (HMPREF1207_RS06915 or HMPREF1207_RS03815) | -
9-methyl-3-oxo-decanoyl-ACPNADP+ oxidoreductase | 9-methyl-3-oxo-decanoyl-ACP + H+ + NADPH ⇌ 9-methyl-3-hydroxy-decanoyl-ACP + NADP+ | cytoplasm | 1.1.1.100 | HMPREF1207_RS26430 or HMPREF1207_RS12710 or HMPREF1207_RS08590 or HMPREF1207_RS17630 or HMPREF1207_RS22055 or HMPREF1207_RS08340 or HMPREF1207_RS07530 or HMPREF1207_RS12800 or HMPREF1207_RS16070 or HMPREF1207_RS27485 or HMPREF1207_RS15045 or HMPREF1207_RS03290 or HMPREF1207_RS00540 or HMPREF1207_RS15535 or HMPREF1207_RS25420 or HMPREF1207_RS12490 or HMPREF1207_RS23085 or HMPREF1207_RS24010 or HMPREF1207_RS26330 or HMPREF1207_RS12690 or HMPREF1207_RS16220 or HMPREF1207_RS12685 or HMPREF1207_RS01275 or HMPREF1207_RS28765 or HMPREF1207_RS03805 or HMPREF1207_RS01745 | -
9-methyl-3-hydroxy-decanoyl-ACP hydro-lyase | 9-methyl-3-hydroxy-decanoyl-ACP → 9-methyl-trans-dec-2-enoyl-ACP + H2O | cytoplasm | 4.2.1.59 | - | -
9-methyl-trans-dec-2-enoyl-ACPNAD+ oxidoreductase (A-specific) | 9-methyl-trans-dec-2-enoyl-ACP + H+ + NADH → 9-methyl-decanoyl-ACP + NAD+ | cytoplasm | 1.3.1.9 | HMPREF1207_RS09475 | -
9-methyl-decanoyl-ACPmalonyl-[acyl-carrier-protein] C-acyltransferase (decarboxylating) | 9-methyl-decanoyl-ACP + H+ + Malonyl-[acyl-carrier protein] → 11-methyl-3-oxo-dodecanoyl-ACP + acyl carrier protein + CO2 | cytoplasm | 2.3.1.41 | (HMPREF1207_RS06915 or HMPREF1207_RS03815) and (HMPREF1207_RS03795 or HMPREF1207_RS02515 or HMPREF1207_RS00285 or HMPREF1207_RS17615) | -
11-methyl-3-oxo-dodecanoyl-ACPNADP+ oxidoreductase | 11-methyl-3-oxo-dodecanoyl-ACP + H+ + NADPH ⇌ 11-methyl-3-hydroxy-dodecanoyl-ACP + NADP+ | cytoplasm | 1.1.1.100 | HMPREF1207_RS12710 or HMPREF1207_RS08590 or HMPREF1207_RS26430 or HMPREF1207_RS16070 or HMPREF1207_RS12800 or HMPREF1207_RS17630 or HMPREF1207_RS08340 or HMPREF1207_RS22055 or HMPREF1207_RS07530 or HMPREF1207_RS12490 or HMPREF1207_RS23085 or HMPREF1207_RS25420 or HMPREF1207_RS03290 or HMPREF1207_RS27485 or HMPREF1207_RS15045 or HMPREF1207_RS15535 or HMPREF1207_RS00540 or HMPREF1207_RS01745 or HMPREF1207_RS12685 or HMPREF1207_RS16220 or HMPREF1207_RS28765 or HMPREF1207_RS01275 or HMPREF1207_RS03805 or HMPREF1207_RS12690 or HMPREF1207_RS24010 or HMPREF1207_RS26330 | -
11-methyl-3-hydroxy-dodecanoyl-ACP hydro-lyase | 11-methyl-3-hydroxy-dodecanoyl-ACP → 11-methyl-trans-dodec-2-enoyl-ACP + H2O | cytoplasm | 4.2.1.59 | - | -
11-methyl-trans-dodec-2-enoyl-ACPNAD+ oxidoreductase (A-specific) | 11-methyl-trans-dodec-2-enoyl-ACP + H+ + NADH → 11-methyl-dodecanoyl-ACP + NAD+ | cytoplasm | 1.3.1.9 | HMPREF1207_RS09475 | -
11-methyl-dodecanoyl-ACPmalonyl-[acyl-carrier-protein] C-acyltransferase (decarboxylating) | 11-methyl-dodecanoyl-ACP + H+ + Malonyl-[acyl-carrier protein] → 13-methyl-3-oxo-tetra-decanoyl-ACP + acyl carrier protein + CO2 | cytoplasm | 2.3.1.41 | (HMPREF1207_RS03815 or HMPREF1207_RS06915) and (HMPREF1207_RS02515 or HMPREF1207_RS03795 or HMPREF1207_RS00285 or HMPREF1207_RS17615) | -
13-methyl-3-oxo-tetra-decanoyl-ACPNADP+ oxidoreductase | 13-methyl-3-oxo-tetra-decanoyl-ACP + H+ + NADPH ⇌ 13-methyl-3-hydroxy-tetra-decanoyl-ACP + NADP+ | cytoplasm | 1.1.1.100 | HMPREF1207_RS07530 or HMPREF1207_RS22055 or HMPREF1207_RS08340 or HMPREF1207_RS17630 or HMPREF1207_RS12800 or HMPREF1207_RS16070 or HMPREF1207_RS26430 or HMPREF1207_RS08590 or HMPREF1207_RS12710 or HMPREF1207_RS26330 or HMPREF1207_RS24010 or HMPREF1207_RS12690 or HMPREF1207_RS03805 or HMPREF1207_RS01275 or HMPREF1207_RS16220 or HMPREF1207_RS28765 or HMPREF1207_RS12685 or HMPREF1207_RS01745 or HMPREF1207_RS00540 or HMPREF1207_RS15535 or HMPREF1207_RS15045 or HMPREF1207_RS27485 or HMPREF1207_RS03290 or HMPREF1207_RS25420 or HMPREF1207_RS23085 or HMPREF1207_RS12490 | -
13-methyl-3-hydroxy-tetra-decanoyl-ACP hydro-lyase | 13-methyl-3-hydroxy-tetra-decanoyl-ACP → 13-methyl-trans-tetra-dec-2-enoyl-ACP + H2O | cytoplasm | 4.2.1.59 | - | -
13-methyl-trans-tetra-dec-2-enoyl-ACPNAD+ oxidoreductase (A-specific) | 13-methyl-trans-tetra-dec-2-enoyl-ACP + H+ + NADH → 13-methyl-tetra-decanoyl-ACP + NAD+ | cytoplasm | 1.3.1.9 | HMPREF1207_RS09475 | -
13-methyl-tetra-decanoyl-ACPmalonyl-[acyl-carrier-protein] C-acyltransferase (decarboxylating) | 13-methyl-tetra-decanoyl-ACP + H+ + Malonyl-[acyl-carrier protein] → 15-methyl-3-oxo-hexa-decanoyl-ACP + acyl carrier protein + CO2 | cytoplasm | 2.3.1.41 | (HMPREF1207_RS03815 or HMPREF1207_RS06915) and (HMPREF1207_RS17615 or HMPREF1207_RS00285 or HMPREF1207_RS03795 or HMPREF1207_RS02515) | -
15-methyl-3-oxo-hexa-decanoyl-ACPNADP+ oxidoreductase | 15-methyl-3-oxo-hexa-decanoyl-ACP + H+ + NADPH ⇌ 15-methyl-3-hydroxy-hexa-decanoyl-ACP + NADP+ | cytoplasm | 1.1.1.100 | HMPREF1207_RS25420 or HMPREF1207_RS23085 or HMPREF1207_RS12490 or HMPREF1207_RS00540 or HMPREF1207_RS15535 or HMPREF1207_RS27485 or HMPREF1207_RS03290 or HMPREF1207_RS15045 or HMPREF1207_RS03805 or HMPREF1207_RS01275 or HMPREF1207_RS16220 or HMPREF1207_RS28765 or HMPREF1207_RS12685 or HMPREF1207_RS01745 or HMPREF1207_RS26330 or HMPREF1207_RS24010 or HMPREF1207_RS12690 or HMPREF1207_RS08590 or HMPREF1207_RS12710 or HMPREF1207_RS26430 or HMPREF1207_RS16070 or HMPREF1207_RS22055 or HMPREF1207_RS08340 or HMPREF1207_RS07530 or HMPREF1207_RS17630 or HMPREF1207_RS12800 | -
15-methyl-3-hydroxy-hexa-decanoyl-ACP hydro-lyase | 15-methyl-3-hydroxy-hexa-decanoyl-ACP → 15-methyl-trans-hexa-dec-2-enoyl-ACP + H2O | cytoplasm | 4.2.1.59 | - | -
15-methyl-trans-hexa-dec-2-enoyl-ACPNAD+ oxidoreductase (A-specific) | 15-methyl-trans-hexa-dec-2-enoyl-ACP + H+ + NADH → 15-methyl-hexa-decanoyl-ACP + NAD+ | cytoplasm | 1.3.1.9 | HMPREF1207_RS09475 | -
4-methyl-3-oxo-hexanoyl-ACPmalonyl-[acyl-carrier-protein] C-acyltransferase (decarboxylating) | 2-methylbutanoyl-ACP,2-methylbutyryl-ACP + H+ + Malonyl-[acyl-carrier protein] → 4-methyl-3-oxo-hexanoyl-ACP + acyl carrier protein + CO2 | cytoplasm | 2.3.1.41 | (HMPREF1207_RS00285 or HMPREF1207_RS03795 or HMPREF1207_RS02515 or HMPREF1207_RS17615) and (HMPREF1207_RS06915 or HMPREF1207_RS03815) | -
4-methyl-3-oxo-hexanoyl-ACPNADP+ oxidoreductase | 4-methyl-3-oxo-hexanoyl-ACP + H+ + NADPH ⇌ 4-methyl-3-hydroxy-hexanoyl-ACP + NADP+ | cytoplasm | 1.1.1.100 | HMPREF1207_RS12690 or HMPREF1207_RS24010 or HMPREF1207_RS26330 or HMPREF1207_RS01745 or HMPREF1207_RS28765 or HMPREF1207_RS16220 or HMPREF1207_RS01275 or HMPREF1207_RS12685 or HMPREF1207_RS03805 or HMPREF1207_RS15045 or HMPREF1207_RS27485 or HMPREF1207_RS03290 or HMPREF1207_RS00540 or HMPREF1207_RS15535 or HMPREF1207_RS12490 or HMPREF1207_RS23085 or HMPREF1207_RS25420 or HMPREF1207_RS12800 or HMPREF1207_RS17630 or HMPREF1207_RS08340 or HMPREF1207_RS22055 or HMPREF1207_RS07530 or HMPREF1207_RS16070 or HMPREF1207_RS26430 or HMPREF1207_RS12710 or HMPREF1207_RS08590 | -
4-methyl-3-hydroxy-hexanoyl-ACP hydro-lyase | 4-methyl-3-hydroxy-hexanoyl-ACP → 4-methyl-trans-hex-2-enoyl-ACP + H2O | cytoplasm | 4.2.1.59 | - | -
4-methyl-trans-hex-2-enoyl-ACPNAD+ oxidoreductase (A-specific) | 4-methyl-trans-hex-2-enoyl-ACP + H+ + NADH → 4-methyl-hexanoyl-ACP + NAD+ | cytoplasm | 1.3.1.9 | HMPREF1207_RS09475 | -
4-methyl-hexanoyl-ACPmalonyl-[acyl-carrier-protein] C-acyltransferase (decarboxylating) | 4-methyl-hexanoyl-ACP + H+ + Malonyl-[acyl-carrier protein] → 6-methyl-3-oxo-octanoyl-ACP + acyl carrier protein + CO2 | cytoplasm | 2.3.1.41 | (HMPREF1207_RS00285 or HMPREF1207_RS02515 or HMPREF1207_RS03795 or HMPREF1207_RS17615) and (HMPREF1207_RS06915 or HMPREF1207_RS03815) | -
6-methyl-3-oxo-octanoyl-ACPNADP+ oxidoreductase | 6-methyl-3-oxo-octanoyl-ACP + H+ + NADPH ⇌ 6-methyl-3-hydroxy-octanoyl-ACP + NADP+ | cytoplasm | 1.1.1.100 | HMPREF1207_RS12490 or HMPREF1207_RS23085 or HMPREF1207_RS25420 or HMPREF1207_RS15045 or HMPREF1207_RS27485 or HMPREF1207_RS03290 or HMPREF1207_RS00540 or HMPREF1207_RS15535 or HMPREF1207_RS01745 or HMPREF1207_RS16220 or HMPREF1207_RS01275 or HMPREF1207_RS28765 or HMPREF1207_RS12685 or HMPREF1207_RS03805 or HMPREF1207_RS12690 or HMPREF1207_RS24010 or HMPREF1207_RS26330 or HMPREF1207_RS12710 or HMPREF1207_RS08590 or HMPREF1207_RS26430 or HMPREF1207_RS16070 or HMPREF1207_RS12800 or HMPREF1207_RS17630 or HMPREF1207_RS07530 or HMPREF1207_RS22055 or HMPREF1207_RS08340 | -
6-methyl-3-hydroxy-octanoyl-ACP hydro-lyase | 6-methyl-3-hydroxy-octanoyl-ACP → 6-methyl-trans-oct-2-enoyl-ACP + H2O | cytoplasm | 4.2.1.59 | - | -
6-methyl-trans-oct-2-enoyl-ACPNAD+ oxidoreductase (A-specific) | 6-methyl-trans-oct-2-enoyl-ACP + H+ + NADH → 6-methyl-octanoyl-ACP + NAD+ | cytoplasm | 1.3.1.9 | HMPREF1207_RS09475 | -
6-methyl-octanoyl-ACPmalonyl-[acyl-carrier-protein] C-acyltransferase (decarboxylating) | 6-methyl-octanoyl-ACP + H+ + Malonyl-[acyl-carrier protein] → 8-methyl-3-oxo-decanoyl-ACP + acyl carrier protein + CO2 | cytoplasm | 2.3.1.41 | (HMPREF1207_RS17615 or HMPREF1207_RS00285 or HMPREF1207_RS03795 or HMPREF1207_RS02515) and (HMPREF1207_RS06915 or HMPREF1207_RS03815) | -
8-methyl-3-oxo-decanoyl-ACPNADP+ oxidoreductase | 8-methyl-3-oxo-decanoyl-ACP + H+ + NADPH ⇌ 8-methyl-3-hydroxy-decanoyl-ACP + NADP+ | cytoplasm | 1.1.1.100 | HMPREF1207_RS08340 or HMPREF1207_RS22055 or HMPREF1207_RS07530 or HMPREF1207_RS17630 or HMPREF1207_RS12800 or HMPREF1207_RS16070 or HMPREF1207_RS26430 or HMPREF1207_RS08590 or HMPREF1207_RS12710 or HMPREF1207_RS26330 or HMPREF1207_RS24010 or HMPREF1207_RS12690 or HMPREF1207_RS03805 or HMPREF1207_RS28765 or HMPREF1207_RS16220 or HMPREF1207_RS12685 or HMPREF1207_RS01275 or HMPREF1207_RS01745 or HMPREF1207_RS00540 or HMPREF1207_RS15535 or HMPREF1207_RS15045 or HMPREF1207_RS27485 or HMPREF1207_RS03290 or HMPREF1207_RS25420 or HMPREF1207_RS23085 or HMPREF1207_RS12490 | -
8-methyl-3-hydroxy-decanoyl-ACP hydro-lyase | 8-methyl-3-hydroxy-decanoyl-ACP → 8-methyl-trans-dec-2-enoyl-ACP + H2O | cytoplasm | 4.2.1.59 | - | -
8-methyl-trans-dec-2-enoyl-ACPNAD+ oxidoreductase (A-specific) | 8-methyl-trans-dec-2-enoyl-ACP + H+ + NADH → 8-methyl-decanoyl-ACP + NAD+ | cytoplasm | 1.3.1.9 | HMPREF1207_RS09475 | -
8-methyl-decanoyl-ACPmalonyl-[acyl-carrier-protein] C-acyltransferase (decarboxylating) | 8-methyl-decanoyl-ACP + H+ + Malonyl-[acyl-carrier protein] → 10-methyl-3-oxo-dodecanoyl-ACP + acyl carrier protein + CO2 | cytoplasm | 2.3.1.41 | (HMPREF1207_RS17615 or HMPREF1207_RS02515 or HMPREF1207_RS03795 or HMPREF1207_RS00285) and (HMPREF1207_RS03815 or HMPREF1207_RS06915) | -
10-methyl-3-oxo-dodecanoyl-ACPNADP+ oxidoreductase | 10-methyl-3-oxo-dodecanoyl-ACP + H+ + NADPH ⇌ 10-methyl-3-hydroxy-dodecanoyl-ACP + NADP+ | cytoplasm | 1.1.1.100 | HMPREF1207_RS25420 or HMPREF1207_RS12490 or HMPREF1207_RS23085 or HMPREF1207_RS15045 or HMPREF1207_RS27485 or HMPREF1207_RS03290 or HMPREF1207_RS00540 or HMPREF1207_RS15535 or HMPREF1207_RS16220 or HMPREF1207_RS12685 or HMPREF1207_RS01275 or HMPREF1207_RS28765 or HMPREF1207_RS03805 or HMPREF1207_RS01745 or HMPREF1207_RS24010 or HMPREF1207_RS26330 or HMPREF1207_RS12690 or HMPREF1207_RS12710 or HMPREF1207_RS08590 or HMPREF1207_RS26430 or HMPREF1207_RS16070 or HMPREF1207_RS17630 or HMPREF1207_RS22055 or HMPREF1207_RS08340 or HMPREF1207_RS07530 or HMPREF1207_RS12800 | -
10-methyl-3-hydroxy-dodecanoyl-ACP hydro-lyase | 10-methyl-3-hydroxy-dodecanoyl-ACP → 10-methyl-trans-dodec-2-enoyl-ACP + H2O | cytoplasm | 4.2.1.59 | - | -
10-methyl-trans-dodec-2-enoyl-ACPNAD+ oxidoreductase (A-specific) | 10-methyl-trans-dodec-2-enoyl-ACP + H+ + NADH → 10-methyl-dodecanoyl-ACP + NAD+ | cytoplasm | 1.3.1.9 | HMPREF1207_RS09475 | -
10-methyl-dodecanoyl-ACPmalonyl-[acyl-carrier-protein] C-acyltransferase (decarboxylating) | 10-methyl-dodecanoyl-ACP + H+ + Malonyl-[acyl-carrier protein] → 12-methyl-3-oxo-tetra-decanoyl-ACP + acyl carrier protein + CO2 | cytoplasm | 2.3.1.41 | (HMPREF1207_RS17615 or HMPREF1207_RS00285 or HMPREF1207_RS02515 or HMPREF1207_RS03795) and (HMPREF1207_RS03815 or HMPREF1207_RS06915) | -
12-methyl-3-oxo-tetra-decanoyl-ACPNADP+ oxidoreductase | 12-methyl-3-oxo-tetra-decanoyl-ACP + H+ + NADPH ⇌ 12-methyl-3-hydroxy-tetra-decanoyl-ACP + NADP+ | cytoplasm | 1.1.1.100 | HMPREF1207_RS26430 or HMPREF1207_RS08590 or HMPREF1207_RS12710 or HMPREF1207_RS12800 or HMPREF1207_RS08340 or HMPREF1207_RS22055 or HMPREF1207_RS07530 or HMPREF1207_RS17630 or HMPREF1207_RS16070 or HMPREF1207_RS15535 or HMPREF1207_RS00540 or HMPREF1207_RS27485 or HMPREF1207_RS03290 or HMPREF1207_RS15045 or HMPREF1207_RS12490 or HMPREF1207_RS23085 or HMPREF1207_RS25420 or HMPREF1207_RS12690 or HMPREF1207_RS26330 or HMPREF1207_RS24010 or HMPREF1207_RS01745 or HMPREF1207_RS03805 or HMPREF1207_RS16220 or HMPREF1207_RS12685 or HMPREF1207_RS01275 or HMPREF1207_RS28765 | -
12-methyl-3-hydroxy-tetra-decanoyl-ACP hydro-lyase | 12-methyl-3-hydroxy-tetra-decanoyl-ACP → 12-methyl-trans-tetra-dec-2-enoyl-ACP + H2O | cytoplasm | 4.2.1.59 | - | -
12-methyl-trans-tetra-dec-2-enoyl-ACPNAD+ oxidoreductase (A-specific) | 12-methyl-trans-tetra-dec-2-enoyl-ACP + H+ + NADH → 12-methyl-tetra-decanoyl-ACP + NAD+ | cytoplasm | 1.3.1.9 | HMPREF1207_RS09475 | -
12-methyl-tetra-decanoyl-ACPmalonyl-[acyl-carrier-protein] C-acyltransferase (decarboxylating) | 12-methyl-tetra-decanoyl-ACP + H+ + Malonyl-[acyl-carrier protein] → 14-methyl-3-oxo-hexa-decanoyl-ACP + acyl carrier protein + CO2 | cytoplasm | 2.3.1.41 | (HMPREF1207_RS03815 or HMPREF1207_RS06915) and (HMPREF1207_RS00285 or HMPREF1207_RS02515 or HMPREF1207_RS03795 or HMPREF1207_RS17615) | -
14-methyl-3-oxo-hexa-decanoyl-ACPNADP+ oxidoreductase | 14-methyl-3-oxo-hexa-decanoyl-ACP + H+ + NADPH ⇌ 14-methyl-3-hydroxy-hexa-decanoyl-ACP + NADP+ | cytoplasm | 1.1.1.100 | HMPREF1207_RS23085 or HMPREF1207_RS12490 or HMPREF1207_RS25420 or HMPREF1207_RS15535 or HMPREF1207_RS00540 or HMPREF1207_RS27485 or HMPREF1207_RS15045 or HMPREF1207_RS03290 or HMPREF1207_RS01745 or HMPREF1207_RS03805 or HMPREF1207_RS16220 or HMPREF1207_RS01275 or HMPREF1207_RS28765 or HMPREF1207_RS12685 or HMPREF1207_RS12690 or HMPREF1207_RS26330 or HMPREF1207_RS24010 or HMPREF1207_RS08590 or HMPREF1207_RS12710 or HMPREF1207_RS26430 or HMPREF1207_RS16070 or HMPREF1207_RS12800 or HMPREF1207_RS22055 or HMPREF1207_RS07530 or HMPREF1207_RS08340 or HMPREF1207_RS17630 | -
14-methyl-3-hydroxy-hexa-decanoyl-ACP hydro-lyase | 14-methyl-3-hydroxy-hexa-decanoyl-ACP → 14-methyl-trans-hexa-dec-2-enoyl-ACP + H2O | cytoplasm | 4.2.1.59 | - | -
14-methyl-trans-hexa-dec-2-enoyl-ACPNAD+ oxidoreductase (A-specific) | 14-methyl-trans-hexa-dec-2-enoyl-ACP + H+ + NADH → 14-methyl-hexa-decanoyl-ACP + NAD+ | cytoplasm | 1.3.1.9 | HMPREF1207_RS09475 | -
enoyl-[acyl-carrier-protein] reductase (NADH) (n-C10:0) | H+ + NADH + trans-Dec-2-enoyl-[acyl-carrier protein] → Decanoyl-ACP (n-C10:0ACP) + NAD+ | cytoplasm | 1.3.1.9 | HMPREF1207_RS09475 | -
3-oxoacyl-[acyl-carrier-protein] synthase (n-C12:0) | Decanoyl-ACP (n-C10:0ACP) + H+ + Malonyl-[acyl-carrier protein] → 3-Oxododecanoyl-[acyl-carrier protein] + acyl carrier protein + CO2 | cytoplasm | 2.3.1.41 | (HMPREF1207_RS17615 or HMPREF1207_RS03795 or HMPREF1207_RS02515 or HMPREF1207_RS00285) and (HMPREF1207_RS06915 or HMPREF1207_RS03815) | -
3-oxoacyl-[acyl-carrier-protein] reductase (n-C12:0) | 3-Oxododecanoyl-[acyl-carrier protein] + H+ + NADPH ⇌ (R)-3-Hydroxydodecanoyl-[acyl-carrier protein] + NADP+ | cytoplasm | 1.1.1.100 | HMPREF1207_RS12490 or HMPREF1207_RS23085 or HMPREF1207_RS25420 or HMPREF1207_RS00540 or HMPREF1207_RS15535 or HMPREF1207_RS15045 or HMPREF1207_RS27485 or HMPREF1207_RS03290 or HMPREF1207_RS01745 or HMPREF1207_RS03805 or HMPREF1207_RS01275 or HMPREF1207_RS16220 or HMPREF1207_RS28765 or HMPREF1207_RS12685 or HMPREF1207_RS12690 or HMPREF1207_RS26330 or HMPREF1207_RS24010 or HMPREF1207_RS08590 or HMPREF1207_RS12710 or HMPREF1207_RS26430 or HMPREF1207_RS16070 or HMPREF1207_RS12800 or HMPREF1207_RS22055 or HMPREF1207_RS08340 or HMPREF1207_RS07530 or HMPREF1207_RS17630 | -
10-methyl-trans-undec-2-enoyl-ACPNAD+ oxidoreductase (A-specific) | 10-methyl-trans-undec-2-enoyl-ACP + H+ + NADH → 10-methyl-undecanoyl-ACP + NAD+ | cytoplasm | 1.3.1.9 | HMPREF1207_RS09475 | -
10-methyl-undecanoyl-ACPmalonyl-[acyl-carrier-protein] C-acyltransferase (decarboxylating) | 10-methyl-undecanoyl-ACP + H+ + Malonyl-[acyl-carrier protein] → 12-methyl-3-oxo-tridecanoyl-ACP + acyl carrier protein + CO2 | cytoplasm | 2.3.1.41 | (HMPREF1207_RS00285 or HMPREF1207_RS03795 or HMPREF1207_RS02515 or HMPREF1207_RS17615) and (HMPREF1207_RS06915 or HMPREF1207_RS03815) | -
12-methyl-3-oxo-tridecanoyl-ACPNADP+ oxidoreductase | 12-methyl-3-oxo-tridecanoyl-ACP + H+ + NADPH ⇌ 12-methyl-3-hydroxy-tridecanoyl-ACP + NADP+ | cytoplasm | 1.1.1.100 | HMPREF1207_RS25420 or HMPREF1207_RS23085 or HMPREF1207_RS12490 or HMPREF1207_RS03290 or HMPREF1207_RS27485 or HMPREF1207_RS15045 or HMPREF1207_RS15535 or HMPREF1207_RS00540 or HMPREF1207_RS16220 or HMPREF1207_RS01275 or HMPREF1207_RS28765 or HMPREF1207_RS12685 or HMPREF1207_RS03805 or HMPREF1207_RS01745 or HMPREF1207_RS24010 or HMPREF1207_RS26330 or HMPREF1207_RS12690 or HMPREF1207_RS12710 or HMPREF1207_RS08590 or HMPREF1207_RS26430 or HMPREF1207_RS16070 or HMPREF1207_RS17630 or HMPREF1207_RS22055 or HMPREF1207_RS08340 or HMPREF1207_RS07530 or HMPREF1207_RS12800 | -

Subsystem: Fatty acid synthesis